One subsystem of bin5.fa_assembly.RAST.mdl (vicru93/Community-scale-metabolic-modelling-in-AD), a genome-scale metabolic model of an organism or community that the file does not name: 3 reactions.
The model file names no subsystems; reactions are grouped by the subsystem or pathway that their identifiers have in BiGG, VMH, KEGG or MetaCyc, so a group may be only a fragment of its pathway.

- 2 H+ + Carbamate → CO2 + NH3 in the cytosol. carbamate hydro-lyase (EC 3.5.1.110, 4.2.1.104), no gene assigned.
- H2O + CO2 → H+ + H2CO3 in the cytosol. carbonate hydro-lyase (carbon-dioxide-forming) (EC 4.2.1.1), no gene assigned.
- 2 H+ + Nitrite + 3 Ubiquinol-8 → 2 H2O + NH3 + 3 Ubiquinone-8 in the cytosol. nitrite Reductase (Ubiquinole-8, periplasm), no gene assigned.

Subsystem: Nitrogen metabolism